Cardiolipin Biosynthesis CL(i-13:0/a-25:0/i-21:0/i-14:0) (SMP0056839, PW057760)

Organism: Homo sapiens
Category: Disease

Reactions:
1. NADH + Dihydroxyacetone phosphate + Hydrogen Ion => NAD + Glycerol 3-phosphate; enzyme: Glycerol-3-phosphate dehydrogenase [NAD(+)], cytoplasmic (GPD1)
2. Isotridecanoyl-CoA + Glycerol 3-phosphate => Coenzyme A + LPA(i-13:0/0:0); enzyme: Glycerol-3-phosphate acyltransferase 1, mitochondrial (GPAM)
3. LPA(i-13:0/0:0) + Anteisopentacosanoyl-CoA => Coenzyme A + PA(i-13:0/a-25:0); enzyme: 1-acyl-sn-glycerol-3-phosphate acyltransferase epsilon (AGPAT5)
4. Cytidine triphosphate + PA(i-13:0/a-25:0) => CDP-DG(i-13:0/a-25:0) + Pyrophosphate; enzyme: Phosphatidate cytidylyltransferase 2 (CDS2); EC 2.7.7.41
5. CDP-DG(i-13:0/a-25:0) + Glycerol 3-phosphate => Cytidine monophosphate + PGP(i-13:0/a-25:0); enzyme: CDP-diacylglycerol--glycerol-3-phosphate 3-phosphatidyltransferase, mitochondrial (PGS1); EC 2.7.8.5
6. Water + PGP(i-13:0/a-25:0) => PG(i-13:0/a-25:0) + Phosphate; enzyme: Phosphatidylglycerophosphatase and protein-tyrosine phosphatase 1 (PTPMT1)
7. CDP-DG(i-21:0/i-14:0) + PG(i-13:0/a-25:0) => Cytidine monophosphate + CL(i-13:0/a-25:0/i-21:0/i-14:0); enzyme: Cardiolipin synthase (CRLS1)

Linked pathways:
Glycolysis via Dihydroxyacetone phosphate

Proteins:
Phosphatidate cytidylyltransferase 2 (CDS2, O95674); Cardiolipin synthase (CRLS1, Q9UJA2); CDP-diacylglycerol--glycerol-3-phosphate 3-phosphatidyltransferase, mitochondrial (PGS1, Q32NB8); Glycerol-3-phosphate acyltransferase 1, mitochondrial (GPAM, Q9HCL2); Glycerol-3-phosphate dehydrogenase [NAD(+)], cytoplasmic (GPD1, P21695); Phosphatidylglycerophosphatase and protein-tyrosine phosphatase 1 (PTPMT1, Q8WUK0); 1-acyl-sn-glycerol-3-phosphate acyltransferase epsilon (AGPAT5, Q9NUQ2)

Metabolites:
Anteisopentacosanoyl-CoA; CDP-DG(i-13:0/a-25:0); CDP-DG(i-21:0/i-14:0); CL(i-13:0/a-25:0/i-21:0/i-14:0); Coenzyme A; Cytidine monophosphate; Cytidine triphosphate; Dihydroxyacetone phosphate; Glycerol 3-phosphate; Hydrogen Ion; Isotridecanoyl-CoA; LPA(i-13:0/0:0); NAD; NADH; PA(i-13:0/a-25:0); PG(i-13:0/a-25:0); PGP(i-13:0/a-25:0); Phosphate; Pyrophosphate; Water

Description:
Cardiolipin (CL) is an important component of the inner mitochondrial membrane where it constitutes about 20% of the total lipid composition. It is essential for the optimal function of numerous enzymes that are involved in mitochondrial energy metabolism. (Wikipedia) Cardiolipin biosynthesis occurs mainly in the mitochondria, but there also exists an alternative synthesis route for CDP-diacylglycerol that takes place in the endoplasmic reticulum. This second route may supplement this pathway. All membrane-localized enzymes are coloured dark green in the image. First, dihydroxyacetone phosphate (or glycerone phosphate) from glycolysis is used by the cytosolic enzyme glycerol-3-phosphate dehydrogenase [NAD(+)] to synthesize sn-glycerol 3-phosphate. Second, the mitochondrial outer membrane enzyme glycerol-3-phosphate acyltransferase esterifies an acyl-group to the sn-1 position of sn-glycerol 3-phosphate to form 1-acyl-sn-glycerol 3-phosphate (lysophosphatidic acid or LPA). Third, the enzyme 1-acyl-sn-glycerol-3-phosphate acyltransferase converts LPA into phosphatidic acid (PA or 1,2-diacyl-sn-glycerol 3-phosphate) by esterifying an acyl-group to the sn-2 position of the glycerol backbone. PA is then transferred to the inner mitochondrial membrane to continue cardiolipin synthesis. Fourth, magnesium-dependent phosphatidate cytidylyltransferase catalyzes the conversion of PA into CDP-diacylglycerol. Fifth, CDP-diacylglycerol--glycerol-3-phosphate 3-phosphatidyltransferase synthesizes phosphatidylglycerophosphate (PGP). Sixth, phosphatidylglycerophosphatase and protein-tyrosine phosphatase dephosphorylates PGP to form phosphatidylglycerol (PG). Last, cardiolipin synthase catalyzes the synthesis of cardiolipin by transferring a phosphatidyl group from a second CDP-diacylglycerol to PG. It requires a divalent metal cation cofactor. Newly synthesized cardiolipins undergo remodeling, a process carried out by the enzyme tafazzin. A mutated tafazzin gene disrupts this post-synthetic remodeling and causes Barth syndrome (BTHS), an X-linked human disease (PMID: 16973164). BTHS patients seem to lack acyl specificity and consequently, many potential cardiolipin species can exist (PMID: 16226238).

References:
PMID 16678169, PMID 21173190, PMID 22409430, PMID 18238778, PMID 16460752, PMID 24549054, PMID 7772607, PMID 14702039, PMID 17974005